Valine, leucine and isoleucine degradation - Acinetobacter baumannii BJAB07104
KEGG pathway abj00280
Organism: Acinetobacter baumannii BJAB07104 (Prokaryotes > Bacteria > other Gammaproteobacteria > Acinetobacter)
Genes are placed on KEGG's reference pathway by orthology. The organism may not use every step.
Class: Metabolism > Amino acid metabolism

Leucine degradation, leucine => acetoacetate + acetyl-CoA (module M00036, partly present)
(1) L-Leucine <=> 4-Methyl-2-oxopentanoate. L-Leucine + 2-Oxoglutarate <=> 4-Methyl-2-oxopentanoate + L-Glutamate (R01090, EC 2.6.1.42). Catalysed by branched-chain amino acid aminotransferase: BJAB07104_03244.
(2) 4-Methyl-2-oxopentanoate + Enzyme N6-(lipoyl)lysine => [Dihydrolipoyllysine-residue (2-methylpropanoyl)transferase] S-(3-methylbutanoyl)dihydrolipoyllysine. Reaction R07601 then R07602. No gene is listed for this step.
(3) [Dihydrolipoyllysine-residue (2-methylpropanoyl)transferase] S-(3-methylbutanoyl)dihydrolipoyllysine => 3-Methylbutanoyl-CoA + Enzyme N6-(dihydrolipoyl)lysine. Reaction R04097. No gene is listed for this step.
(4) Enzyme N6-(dihydrolipoyl)lysine => Enzyme N6-(lipoyl)lysine. Enzyme N6-(dihydrolipoyl)lysine + NAD+ <=> Enzyme N6-(lipoyl)lysine + NADH + H+ (R07618, EC 1.8.1.4). Catalysed by dihydrolipoyl dehydrogenase: BJAB07104_02013, BJAB07104_03037, BJAB07104_03273.
(5) From the product of step 3: 3-Methylbutanoyl-CoA => 3-Methylcrotonyl-CoA. 3-Methylbutanoyl-CoA + FAD <=> 3-Methylcrotonyl-CoA + FADH2 (R04095, EC 1.3.8.4, 1.3.8.7). Catalysed by acyl-CoA dehydrogenase: BJAB07104_01755, BJAB07104_01794, BJAB07104_02086, BJAB07104_03300; isovaleryl-CoA dehydrogenase: BJAB07104_02350.
(6) 3-Methylcrotonyl-CoA => 3-Methylglutaconyl-CoA. ATP + 3-Methylcrotonyl-CoA + HCO3- <=> ADP + Orthophosphate + 3-Methylglutaconyl-CoA (R04138, EC 6.4.1.4). Catalysed by 3-methylcrotonyl-CoA carboxylase alpha subunit: BJAB07104_02353; 3-methylcrotonyl-CoA carboxylase beta subunit: BJAB07104_02351.
(7) 3-Methylglutaconyl-CoA <=> (S)-3-Hydroxy-3-methylglutaryl-CoA. (S)-3-Hydroxy-3-methylglutaryl-CoA <=> 3-Methylglutaconyl-CoA + H2O (R02085, EC 4.2.1.18). Catalysed by methylglutaconyl-CoA hydratase: BJAB07104_02352.
(8) (S)-3-Hydroxy-3-methylglutaryl-CoA => Acetoacetate. (S)-3-Hydroxy-3-methylglutaryl-CoA <=> Acetyl-CoA + Acetoacetate (R01360, EC 4.1.3.4). Catalysed by hydroxymethylglutaryl-CoA lyase: BJAB07104_02354.

Further reactions
* Propanoyl-CoA => (S)-Methylmalonyl-CoA. ATP + Propanoyl-CoA + HCO3- <=> ADP + Orthophosphate + (S)-Methylmalonyl-CoA (R01859, EC 6.4.1.3). Catalysed by acetyl-CoA/propionyl-CoA/long-chain acyl-CoA carboxylase, biotin carboxylase, biotin carboxyl carrier protein: BJAB07104_01437.
* (S)-2-Methylbutanoyl-CoA => 2-Methylbut-2-enoyl-CoA. (S)-2-Methylbutanoyl-CoA + Acceptor <=> 2-Methylbut-2-enoyl-CoA + Reduced acceptor (R03172, EC 1.3.8.1, 1.3.8.7). Catalysed by butyryl-CoA dehydrogenase: BJAB07104_00141; acyl-CoA dehydrogenase: BJAB07104_01755, BJAB07104_01794, BJAB07104_02086, BJAB07104_03300.
* 2-Methylbut-2-enoyl-CoA => (2S,3S)-3-Hydroxy-2-methylbutanoyl-CoA. (2S,3S)-3-Hydroxy-2-methylbutanoyl-CoA <=> 2-Methylbut-2-enoyl-CoA + H2O (R04204, EC 4.2.1.17). Catalysed by enoyl-CoA hydratase: BJAB07104_00142, BJAB07104_01505, BJAB07104_02366; 3-hydroxyacyl-CoA dehydrogenase / enoyl-CoA hydratase / 3-hydroxybutyryl-CoA epimerase: BJAB07104_03189; 3-hydroxyacyl-CoA dehydrogenase / enoyl-CoA hydratase / 3-hydroxybutyryl-CoA epimerase / enoyl-CoA isomerase: BJAB07104_00365.
* (2S,3S)-3-Hydroxy-2-methylbutanoyl-CoA <=> 2-Methylacetoacetyl-CoA. (2S,3S)-3-Hydroxy-2-methylbutanoyl-CoA + NAD+ <=> 2-Methylacetoacetyl-CoA + NADH + H+ (R04203, EC 1.1.1.35). Catalysed by 3-hydroxyacyl-CoA dehydrogenase / enoyl-CoA hydratase / 3-hydroxybutyryl-CoA epimerase: BJAB07104_03189; 3-hydroxyacyl-CoA dehydrogenase / enoyl-CoA hydratase / 3-hydroxybutyryl-CoA epimerase / enoyl-CoA isomerase: BJAB07104_00365.
* 2-Methylacetoacetyl-CoA => Propanoyl-CoA + Acetyl-CoA. Propanoyl-CoA + Acetyl-CoA <=> CoA + 2-Methylacetoacetyl-CoA (R00927, EC 2.3.1.16). Catalysed by acetyl-CoA acyltransferase: BJAB07104_00364.
* Acetyl-CoA <=> Acetoacetyl-CoA. 2 Acetyl-CoA <=> CoA + Acetoacetyl-CoA (R00238, EC 2.3.1.16, 2.3.1.9). Catalysed by acetyl-CoA C-acetyltransferase: BJAB07104_01984, BJAB07104_02412, BJAB07104_03178, BJAB07104_03188; acetyl-CoA acyltransferase: BJAB07104_00364.
* 2-Methylpropanoyl-CoA => 2-Methylprop-2-enoyl-CoA. 2-Methylpropanoyl-CoA + Acceptor <=> 2-Methylprop-2-enoyl-CoA + Reduced acceptor (R02661, EC 1.3.8.1, 1.3.8.7). Catalysed by butyryl-CoA dehydrogenase: BJAB07104_00141; acyl-CoA dehydrogenase: BJAB07104_01755, BJAB07104_01794, BJAB07104_02086, BJAB07104_03300.
* 2-Methylprop-2-enoyl-CoA => (S)-3-Hydroxyisobutyryl-CoA. 2-Methylprop-2-enoyl-CoA + H2O <=> (S)-3-Hydroxyisobutyryl-CoA (R04224, EC 4.2.1.17). Catalysed by enoyl-CoA hydratase: BJAB07104_00142, BJAB07104_01505, BJAB07104_02366; 3-hydroxyacyl-CoA dehydrogenase / enoyl-CoA hydratase / 3-hydroxybutyryl-CoA epimerase: BJAB07104_03189; 3-hydroxyacyl-CoA dehydrogenase / enoyl-CoA hydratase / 3-hydroxybutyryl-CoA epimerase / enoyl-CoA isomerase: BJAB07104_00365.
* (S)-3-Hydroxyisobutyrate <=> (S)-Methylmalonate semialdehyde. (S)-3-Hydroxyisobutyrate + NAD+ <=> (S)-Methylmalonate semialdehyde + NADH + H+ (R05066, EC 1.1.1.31). Catalysed by 3-hydroxyisobutyrate dehydrogenase: BJAB07104_00139.
* (S)-Methylmalonate semialdehyde => Methylmalonate. (S)-Methylmalonate semialdehyde + NAD+ + H2O <=> Methylmalonate + NADH + H+ (R03869, EC 1.2.1.3). Catalysed by aldehyde dehydrogenase (NAD+): BJAB07104_02767.
* 3-Methylcrotonyl-CoA <=> 3-Hydroxyisovaleryl-CoA. 3-Hydroxyisovaleryl-CoA <=> 3-Methylcrotonyl-CoA + H2O (R04137, EC 4.2.1.17). Catalysed by enoyl-CoA hydratase: BJAB07104_00142, BJAB07104_01505, BJAB07104_02366; 3-hydroxyacyl-CoA dehydrogenase / enoyl-CoA hydratase / 3-hydroxybutyryl-CoA epimerase: BJAB07104_03189; 3-hydroxyacyl-CoA dehydrogenase / enoyl-CoA hydratase / 3-hydroxybutyryl-CoA epimerase / enoyl-CoA isomerase: BJAB07104_00365.
* Acetoacetate <=> Acetoacetyl-CoA. Succinyl-CoA + Acetoacetate <=> Succinate + Acetoacetyl-CoA (R00410, EC 2.8.3.5). Catalysed by 3-oxoacid CoA-transferase subunit A: BJAB07104_01981; 3-oxoacid CoA-transferase subunit B: BJAB07104_01982.
* L-Valine <=> 3-Methyl-2-oxobutanoic acid. L-Valine + 2-Oxoglutarate <=> 3-Methyl-2-oxobutanoic acid + L-Glutamate (R01214, EC 2.6.1.42). Catalysed by branched-chain amino acid aminotransferase: BJAB07104_03244.
* 2-Methyl-3-oxopropanoate => Propanoyl-CoA. 2-Methyl-3-oxopropanoate + CoA + NAD+ <=> Propanoyl-CoA + CO2 + NADH + H+ (R00922, EC 1.2.1.27). Catalysed by malonate-semialdehyde dehydrogenase (acetylating) / methylmalonate-semialdehyde dehydrogenase: BJAB07104_00138, BJAB07104_02595, BJAB07104_02773.
* L-Isoleucine <=> (S)-3-Methyl-2-oxopentanoic acid. L-Isoleucine + 2-Oxoglutarate <=> (S)-3-Methyl-2-oxopentanoic acid + L-Glutamate (R02199, EC 2.6.1.42). Catalysed by branched-chain amino acid aminotransferase: BJAB07104_03244.
* L-3-Aminoisobutanoate <=> (S)-Methylmalonate semialdehyde. L-Alanine + (S)-Methylmalonate semialdehyde <=> Pyruvate + L-3-Aminoisobutanoate (R04187, EC 2.6.1.18). Catalysed by beta-alanine--pyruvate transaminase: BJAB07104_02596.
